Achromobacter xylosoxidans GCA_001299015.1 (cristalzucsd/Achromobacter_xylosoxidans), a genome-scale metabolic model of Achromobacter xylosoxidans: subsystems with one or two reactions
The model file names no subsystems; reactions are grouped by the subsystem or pathway that their identifiers have in BiGG, VMH, KEGG or MetaCyc, so a group may be only a fragment of its pathway.

Butanoate metabolism
- H2O + CO2 <-> H+ + Bicarbonate in the cytoplasm. HCO3 equilibration reaction (EC 4.2.1.1), encoded by G_CUI45196__46__1 [CUI45196.1] or G_CUJ01260__46__1 [CUJ01260.1].

Nucleotides and nucleic acids
- O2 + 2 H2O + Urate -> Hydrogen peroxide + CO2 + Allantoin in the cytoplasm. Uricase (EC 1.7.3.3), encoded by G_CUI71027__46__1 [CUI71027.1].

Glycine, serine and threonine metabolism
- Nicotinamide adenine dinucleotide + H2O + Betaine aldehyde -> 2 H+ + Glycine betaine + Nicotinamide adenine dinucleotide - reduced in the cytoplasm. Betaine-aldehyde dehydrogenase (EC 1.2.1.8), encoded by G_CUJ62272__46__1 [CUJ62272.1].

Alternate Carbon and Nitrogen source, Amines and Polyamines Metabolism
- Nicotinamide adenine dinucleotide phosphate + H2O + Betaine aldehyde -> 2 H+ + Glycine betaine + Nicotinamide adenine dinucleotide phosphate - reduced in the cytoplasm. Betaine-aldehyde dehydrogenase (EC 1.2.1.8), encoded by G_CUJ62272__46__1 [CUJ62272.1].

Sulfite metabolism
- Hydrogen cyanide + Thiosulfate -> Thiocyanate + H+ + Sulfite in the cytoplasm. Cyanide sulfurtransferase (EC 2.8.1.1), encoded by G_CUI67250__46__1 [CUI67250.1] or G_CUI46719__46__1 [CUI46719.1].

ROS Detoxification
- 2 H+ + 2 Superoxide anion -> O2 + Hydrogen peroxide in the cytoplasm. Superoxide dismutase (EC 1.15.1.1), encoded by G_CUI38633__46__1 [CUI38633.1] or G_CUI38633__46__1 [CUI38633.1] or G_CUI27676__46__1 [CUI27676.1] or G_CUJ21094__46__1 [CUJ21094.1].
- 2 Hydrogen peroxide -> O2 + 2 H2O in the cytoplasm. Catalase (EC 1.11.1.21, 1.11.1.6), encoded by G_CUJ33000__46__1 [CUJ33000.1] or G_CUJ41588__46__1 [CUJ41588.1] or G_CUJ41588__46__1 [CUJ41588.1] or G_CUJ54603__46__1 [CUJ54603.1] or G_CUJ54603__46__1 [CUJ54603.1].

Other Amino Acid Metabolism
- Nicotinamide adenine dinucleotide + Choline -> H+ + Betaine aldehyde + Nicotinamide adenine dinucleotide - reduced in the cytoplasm. Choline dehydrogenase (EC 1.1.1.1), encoded by G_CUI53910__46__1 [CUI53910.1] or G_CUJ28913__46__1 [CUJ28913.1] or G_CUJ53992__46__1 [CUJ53992.1].

Alternate Carbon
- S-Adenosyl-L-methionine + Trans-Aconitate -> S-Adenosyl-L-homocysteine + E-3-carboxy-2-pentenedioate 6-methyl ester in the cytoplasm. Trans-aconitate methyltransferase (EC 2.1.1.144), encoded by G_CUJ14455__46__1 [CUJ14455.1].
- Trans-Aconitate <-> Cis-Aconitate in the cytoplasm. Aconitate isomerase (spontaneous) (EC 5.3.3.7), spontaneous (no gene).

Biomass and maintenance functions
- ATP + H2O -> H+ + ADP + Phosphate in the cytoplasm. ATP maintenance requirement (EC 3.6.1.5, 3.6.3.34, 3.6.3.20, 3.6.3.53, 3.6.3.8, 3.6.3.32, 3.6.4.12, 3.6.3.48, 3.6.3.40, 3.6.3.9, 3.6.3.23, 3.6.3.22, 3.6.3.54, 3.6.3.1, 3.6.1.8, 3.6.3.29, 3.6.3.17, 3.6.3.50, 3.6.3.39, 3.6.3.19, 3.6.3.4, 3.6.3.35, 3.6.3.16, 3.6.4.4, 3.6.3.37, 3.6.4.8, 3.6.3.31, 3.6.3.6, 3.6.4.5, 3.6.3.52, 3.6.3.2, 3.6.3.14, 3.6.3.51, 3.6.3.25, 3.6.3.38, 3.6.3.33, 3.6.3.43, 3.6.4.10, 3.6.4.13, 3.6.3.3, 3.6.3.10, 3.6.3.24, 3.6.3.44, 3.6.3.15, 3.6.3.5, 3.6.1.3, 3.6.1.15, 3.6.4.2, 3.6.4.3, 3.6.3.42, 3.6.3.11, 3.6.3.28, 3.6.3.30, 3.6.4.1, 3.6.4.11, 3.6.3.47, 3.6.4.6, 3.6.3.36, 3.6.3.21, 3.6.3.12, 3.6.3.18, 3.6.3.26, 3.6.3.27, 3.6.3.7, 3.6.4.9, 3.6.4.7, 3.6.3.46, 3.6.3.41, 3.6.3.49), no gene assigned.
- ATP + H2O -> H+ + ADP + Phosphate in the cytoplasm. Nucleoside-triphosphatase (ATP) (EC 3.6.1.5, 3.6.3.34, 3.6.3.20, 3.6.3.53, 3.6.3.8, 3.6.3.32, 3.6.4.12, 3.6.3.48, 3.6.3.40, 3.6.3.9, 3.6.3.23, 3.6.3.22, 3.6.3.54, 3.6.3.1, 3.6.1.8, 3.6.3.29, 3.6.3.17, 3.6.3.50, 3.6.3.39, 3.6.3.19, 3.6.3.4, 3.6.3.35, 3.6.3.16, 3.6.4.4, 3.6.3.37, 3.6.4.8, 3.6.3.31, 3.6.3.6, 3.6.4.5, 3.6.3.52, 3.6.3.2, 3.6.3.14, 3.6.3.51, 3.6.3.25, 3.6.3.38, 3.6.3.33, 3.6.3.43, 3.6.4.10, 3.6.4.13, 3.6.3.3, 3.6.3.10, 3.6.3.24, 3.6.3.44, 3.6.3.15, 3.6.3.5, 3.6.1.3, 3.6.1.15, 3.6.4.2, 3.6.4.3, 3.6.3.42, 3.6.3.11, 3.6.3.28, 3.6.3.30, 3.6.4.1, 3.6.4.11, 3.6.3.47, 3.6.4.6, 3.6.3.36, 3.6.3.21, 3.6.3.12, 3.6.3.18, 3.6.3.26, 3.6.3.27, 3.6.3.7, 3.6.4.9, 3.6.4.7, 3.6.3.46, 3.6.3.41, 3.6.3.49), encoded by G_CUI68616__46__1 [CUI68616.1] or G_CUJ53032__46__1 [CUJ53032.1].

Selenoamino acid metabolism
- ATP + H2O + Selenide -> Phosphate + AMP + Selenophosphate in the cytoplasm. Selenophosphate synthase (EC 2.7.9.3), encoded by G_CUI81732__46__1 [CUI81732.1].

Cofactor and Prosthetic Group Metabolism
- Hydrogen peroxide + Reduced thioredoxin -> Oxidized thioredoxin + 2 H2O in the cytoplasm. Hydrogen peroxide reductase (thioredoxin) (EC 1.11.1.15, 1.11.1.16), encoded by (G_CUI75315__46__1 [CUI75315.1] and G_CUI75293__46__1 [CUI75293.1]) or G_CUI65145__46__1 [CUI65145.1] or G_CUJ59478__46__1 [CUJ59478.1] or G_CUI56905__46__1 [CUI56905.1] or G_CUI28359__46__1 [CUI28359.1] or G_CUI57359__46__1 [CUI57359.1].

Iron uptake and metabolism
- 2 Flavodoxin semi oxidized + Nicotinamide adenine dinucleotide phosphate - reduced -> 2 Flavodoxin reduced + H+ + Nicotinamide adenine dinucleotide phosphate in the cytoplasm. Flavodoxin reductase (NADPH), encoded by G_CUI74435__46__1 [CUI74435.1].

Benzoate degradation
- 3-Oxoadipyl-CoA + Coenzyme A -> Acetyl-CoA + Succinyl-CoA in the cytoplasm. 3-oxoadipyl-CoA thiolase (EC 2.3.1.16, 2.3.1.174), encoded by G_CUI87715__46__1 [CUI87715.1] or G_CUJ06524__46__1 [CUJ06524.1] or G_CUI38310__46__1 [CUI38310.1] or G_CUJ64108__46__1 [CUJ64108.1] or G_CUJ64232__46__1 [CUJ64232.1] or G_CUJ37267__46__1 [CUJ37267.1] or G_CUJ37347__46__1 [CUJ37347.1] or G_CUJ24245__46__1 [CUJ24245.1] or G_CUI27753__46__1 [CUI27753.1].

Glutathione metabolism
- 2 Reduced glutathione + Hydrogen peroxide -> 2 H2O + Oxidized glutathione in the cytoplasm. Glutathione peridoxase (EC 1.11.1.9), encoded by G_CUJ59478__46__1 [CUJ59478.1].

Terpenoid backbone biosynthesis
- Hydroxymethylglutaryl CoA -> Acetyl-CoA + Acetoacetate in the cytoplasm. Hydroxymethylglutaryl-CoA lyase (EC 4.1.3.4), encoded by G_CUI98013__46__1 [CUI98013.1].

Riboflavin metabolism
- H2O + FMN -> Phosphate + Riboflavin in the cytoplasm. Acid phosphatase (FMN) (EC 3.1.3.102, 3.1.3.2), encoded by G_CUJ38083__46__1 [CUJ38083.1].